iTgo2020_krishnan (maureencarey/paradigm): Biotin (Vitamin B7) metabolism
Organism: Toxoplasma gondii ME49
14 reactions and 8 genes.

reaction | equation | compartment | EC | gene rule | PMID
R03210_c: 6-Carboxyhexanoyl-CoA:L-alanine C-carboxyhexanoyltransferase (decarboxylating) | L-Alanine + H+ + 6-Carboxyhexanoyl-CoA → CoA + CO2 + 8-Amino-7-oxononanoate | cytosol | 2.3.1.47 | TGME49_290970 or TGME49_290980 | -
R10124_c: pimeloyl-[acyl-carrier protein]:L-alanine C-pimeloyltransferase (decarboxylating) | L-Alanine + Pimelyl-[acyl-carrier protein] ⇌ CO2 + Acyl-carrier protein + 8-Amino-7-oxononanoate | cytosol | 2.3.1.47 | TGME49_290970 or TGME49_290980 | -
R10115_c: malonyl-[acyl-carrier protein]-methyl-ester:malonyl-[acyl-carrier protein]  C-acyltransferase | Malonyl-[acyl-carrier protein] + Malonyl-[acp] methyl ester ⇌ CO2 + Acyl-carrier protein + 3-Ketoglutaryl-[acp] methyl ester | cytosol | 2.3.1.41, 2.3.1.179 | TGME49_294820 | -
R10119_c: glutaryl-[acp]-methyl-ester:malonyl-[acyl-carrier protein] C-acyltransferase (decarboxylating) | Malonyl-[acyl-carrier protein] + Glutaryl-[acp] methyl ester ⇌ CO2 + Acyl-carrier protein + 3-Ketopimeloyl-[acp] methyl ester | cytosol | 2.3.1.41, 2.3.1.179 | TGME49_294820 | -
R10120_c: 3-hydroxypimeloyl-[acp]-methyl-ester:NADP+ oxidoreductase | NADPH + H+ + 3-Ketopimeloyl-[acp] methyl ester ⇌ NADP+ + 3-Hydroxypimeloyl-[acp] methyl ester | cytosol | 1.1.1.100 | TGME49_226300 | -
R10116_c: 3-hydroxyglutaryl-[acp]-methyl-ester:NADP+ oxidoreductase | NADPH + H+ + 3-Ketoglutaryl-[acp] methyl ester ⇌ NADP+ + 3-Hydroxyglutaryl-[acp] methyl ester | cytosol | 1.1.1.100 | TGME49_226300 | -
R10115_a: malonyl-[acyl-carrier protein]-methyl-ester:malonyl-[acyl-carrier protein]  C-acyltransferase | Malonyl-[acyl-carrier protein] + Malonyl-[acp] methyl ester ⇌ CO2 + Acyl-carrier protein + 3-Ketoglutaryl-[acp] methyl ester | apicoplast | 2.3.1.41, 2.3.1.179 | TGME49_293590 | -
R10119_a: glutaryl-[acp]-methyl-ester:malonyl-[acyl-carrier protein] C-acyltransferase (decarboxylating) | Malonyl-[acyl-carrier protein] + Glutaryl-[acp] methyl ester ⇌ CO2 + Acyl-carrier protein + 3-Ketopimeloyl-[acp] methyl ester | apicoplast | 2.3.1.41, 2.3.1.179 | TGME49_293590 | -
R10120_a: 3-hydroxypimeloyl-[acp]-methyl-ester:NADP+ oxidoreductase | NADPH + H+ + 3-Ketopimeloyl-[acp] methyl ester ⇌ NADP+ + 3-Hydroxypimeloyl-[acp] methyl ester | apicoplast | 1.1.1.100 | TGME49_217740 | -
R10121_a: 3-hydroxypimeloyl-[acp]-methyl-ester hydro-lyase | 3-Hydroxypimeloyl-[acp] methyl ester → H2O + Enoylpimeloyl-[acp] methyl ester | apicoplast | 4.2.1.59 | TGME49_321570 | -
R10122_a: pimelyl-[acyl-carrier protein]-methyl-ester:NADP+ oxidoreductase | NADPH + H+ + Enoylpimeloyl-[acp] methyl ester ⇌ NADP+ + Pimelyl-[acyl-carrier protein] methyl ester | apicoplast | 1.3.1.10 | ENR | -
R10116_a: 3-hydroxyglutaryl-[acp]-methyl-ester:NADP+ oxidoreductase | NADPH + H+ + 3-Ketoglutaryl-[acp] methyl ester ⇌ NADP+ + 3-Hydroxyglutaryl-[acp] methyl ester | apicoplast | 1.1.1.100 | TGME49_217740 | -
R10117_a: 3-hydroxyglutaryl-[acp]-methyl-ester hydro-lyase | 3-Hydroxyglutaryl-[acp] methyl ester ⇌ H2O + Enoylglutaryl-[acp] methyl ester | apicoplast | 4.2.1.59 | TGME49_321570 | -
R10118_a: glutaryl-[acp]-methyl-ester:NADP+ oxidoreductase | NADPH + H+ + Enoylglutaryl-[acp] methyl ester ⇌ NADP+ + Glutaryl-[acp] methyl ester | apicoplast | 1.3.1.10 | ENR | -

Genes: TGME49_290970, TGME49_290980, TGME49_294820, TGME49_226300, TGME49_293590, TGME49_217740, TGME49_321570, ENR